One subsystem of Staphylococcus_aureus_RF122_SEED_model (yw595/SEED), a genome-scale metabolic model of Staphylococcus aureus RF122: 5 reactions and 4 genes.

1. Sedoheptulose-7-phosphate:D-glyceraldehyde-3-phosphate, EC 2.2.1.1
   Glyceraldehyde3-phosphate + Sedoheptulose7-phosphate <-> ribose-5-phosphate + D-Xylulose5-phosphate  (cytosol)
   Genes: peg.1584

2. D-Fructose 6-phosphate:D-glyceraldehyde-3-phosphate glycolaldehyde, EC 2.2.1.1
   D-fructose-6-phosphate + Glyceraldehyde3-phosphate <-> D-Xylulose5-phosphate + D-Erythrose4-phosphate  (cytosol)
   Genes: peg.1584

3. D-Ribulose-5-phosphate 3-epimerase, EC 5.1.3.1
   D-Ribulose5-phosphate <-> D-Xylulose5-phosphate  (cytosol)
   Genes: peg.1343

4. Sedoheptulose-7-phosphate:D-glyceraldehyde-3-phosphate, EC 2.2.1.2
   Glyceraldehyde3-phosphate + Sedoheptulose7-phosphate <-> D-fructose-6-phosphate + D-Erythrose4-phosphate  (cytosol)
   Genes: peg.709

5. beta-D-Glucose-6-phosphate:NADP+ 1-oxoreductase, EC 1.1.1.49
   NADP + beta-D-Glucose 6-phosphate <-> NADPH + H+ + 6-phospho-D-glucono-1-5-lactone  (cytosol)
   Genes: peg.1158

Genes: peg.1584, peg.709, peg.1343, peg.1158

Subsystem: Pentose phosphate pathway